Pathway: Ascorbate and aldarate metabolism - Streptococcus agalactiae 09mas018883
KEGG pathway sagm00053
Organism: Streptococcus agalactiae 09mas018883 (Prokaryotes > Bacteria > Bacilli > Streptococcus)
The steps and any description are KEGG's general ones. This genome's genes are matched to them by orthology.
Class: Metabolism > Carbohydrate metabolism

## Ascorbate degradation, ascorbate => D-xylulose-5P (module M00550, complete in this genome)
1) Ascorbate => L-Ascorbate 6-phosphate. Protein N(pi)-phospho-L-histidine + Ascorbate <=> Protein histidine + L-Ascorbate 6-phosphate (R07671, EC 2.7.1.194). Catalysed by ascorbate PTS system EIIA or EIIAB component: BSA_18840; ascorbate PTS system EIIB component: BSA_2550, BSA_18850; ascorbate PTS system EIIC component: BSA_2560, BSA_18860.
2) L-Ascorbate 6-phosphate => 3-Dehydro-L-gulonate 6-phosphate. L-Ascorbate 6-phosphate + H2O <=> 3-Dehydro-L-gulonate 6-phosphate (R07677, EC 3.1.1.-). Catalysed by L-ascorbate 6-phosphate lactonase: BSA_18710.
3) 3-Dehydro-L-gulonate 6-phosphate => L-Xylulose 5-phosphate. 3-Dehydro-L-gulonate 6-phosphate + H+ <=> L-Xylulose 5-phosphate + CO2 (R07125, EC 4.1.1.85). Catalysed by 3-dehydro-L-gulonate-6-phosphate decarboxylase: BSA_18830.
4) L-Xylulose 5-phosphate => L-Ribulose 5-phosphate. L-Ribulose 5-phosphate <=> L-Xylulose 5-phosphate (R03244, EC 5.1.3.22). Catalysed by L-ribulose-5-phosphate 3-epimerase: BSA_18820.
5) L-Ribulose 5-phosphate <=> D-Xylulose 5-phosphate (R05850, EC 5.1.3.4). Catalysed by L-ribulose-5-phosphate 4-epimerase: BSA_18810.

## Further reactions
  beta-D-Glucuronoside => D-Glucuronate. H2O + beta-D-Glucuronoside <=> D-Glucuronate + Alcohol (R01478, EC 3.2.1.31). Catalysed by beta-glucuronidase: BSA_7880.
  3-Dehydro-L-gulonate => 3-Dehydro-L-gulonate 6-phosphate. 3-Dehydro-L-gulonate + ATP <=> 3-Dehydro-L-gulonate 6-phosphate + ADP (R07127, EC 2.7.1.53). Catalysed by L-xylulokinase: BSA_18740.

## Modules complete in this genome
  Ascorbate degradation, ascorbate => D-xylulose-5P (M00550)
